# Microbial metabolism in diverse environments - Cupriavidus necator N-1 (part 2 of 4)
KEGG pathway cnc01120
Organism: Cupriavidus necator N-1 (Prokaryotes > Bacteria > Betaproteobacteria > Cupriavidus)
Derived from the reference map by orthology, which does not show that the pathway is active here.

## Lysine degradation, bacteria, L-lysine => glutarate => succinate/acetyl-CoA (module M00957, partly present)
Step 4: 5-Oxopentanoate <=> Glutarate. 5-Oxopentanoate + NAD+ + H2O <=> Glutarate + NADH + H+ (R02401, EC 1.2.1.20). Catalysed by succinate-semialdehyde dehydrogenase / glutarate-semialdehyde dehydrogenase: gabD (CNE_1c17420), gabD1 (CNE_2c09410), gabD2 (CNE_2c11430), gabD3 (CNE_2c15390), gabD4 (CNE_2c20080), gabD1 (CNE_BB1p00670), CNE_BB1p01510, gabD2 (CNE_BB1p10210), gabD3 (CNE_BB1p12560), gabD (CNE_BB2p03440).
Step 5: Glutarate + 2-Oxoglutarate <=> (S)-2-Hydroxyglutarate + Succinate. Glutarate + 2-Oxoglutarate + Oxygen <=> (S)-2-Hydroxyglutarate + Succinate + CO2 (R12216, EC 1.14.11.64). Catalysed by glutarate dioxygenase: csiD (CNE_BB1p02240).
Step 6: (S)-2-Hydroxyglutarate <=> 2-Oxoglutarate. Reaction R12217. No gene is listed for this step.
Step 7: From the product of step 4: Glutarate <=> Glutaryl-CoA. Glutarate + Succinyl-CoA <=> Glutaryl-CoA + Succinate (R13035, EC 2.8.3.-). Catalysed by glutaryl-CoA transferase: CNE_1c26600, CNE_2c13310.
Step 8: Glutaryl-CoA <=> Crotonoyl-CoA. Glutaryl-CoA + Electron-transferring flavoprotein <=> Crotonoyl-CoA + Reduced electron-transferring flavoprotein + CO2 (R02488, EC 1.3.8.6). Catalysed by glutaryl-CoA dehydrogenase: mmgC8 (CNE_1c27180).
Step 9: Crotonoyl-CoA <=> (S)-3-Hydroxybutanoyl-CoA. (S)-3-Hydroxybutanoyl-CoA <=> Crotonoyl-CoA + H2O (R03026, EC 4.2.1.17). Catalysed by enoyl-CoA hydratase: fadB2 (CNE_1c32440); 3-hydroxyacyl-CoA dehydrogenase / enoyl-CoA hydratase / 3-hydroxybutyryl-CoA epimerase: fadJ2 (CNE_BB1p08610), fadJ3 (CNE_BB1p09250).
Step 10: (S)-3-Hydroxybutanoyl-CoA <=> Acetoacetyl-CoA. (S)-3-Hydroxybutanoyl-CoA + NAD+ <=> Acetoacetyl-CoA + NADH + H+ (R01975, EC 1.1.1.35). Catalysed by 3-hydroxyacyl-CoA dehydrogenase / enoyl-CoA hydratase / 3-hydroxybutyryl-CoA epimerase: fadJ2, fadJ3; 3-hydroxyacyl-CoA dehydrogenase: fadN (CNE_1c04830), fadB1 (CNE_1c15580), fadJ1 (CNE_BB1p05940).
Step 11: Acetoacetyl-CoA <=> Acetyl-CoA. 2 Acetyl-CoA <=> CoA + Acetoacetyl-CoA (R00238, EC 2.3.1.16, 2.3.1.9). Catalysed by acetyl-CoA C-acetyltransferase: thlA (CNE_1c01610), CNE_1c12900, phaA1 (CNE_1c14660), bktB (CNE_1c14710), fadA2 (CNE_1c15600), pcaF2 (CNE_2c06090), fadA1 (CNE_2c06150), fadA2 (CNE_2c07060), phaA (CNE_2c13280), thlA (CNE_BB1p02570), CNE_BB1p03780, CNE_BB1p04700, CNE_BB1p05180, CNE_BB1p05190, CNE_BB1p05870, fadA2 (CNE_BB1p08600), fadA4 (CNE_BB1p09260), phaA (CNE_BB1p11060), CNE_BB1p11190, thlA (CNE_BB2p01320), fadA (CNE_BB2p01480); acetyl-CoA acyltransferase: fadA1 (CNE_1c04840), fadA3 (CNE_1c18690), CNE_BB1p04050, fadA3 (CNE_BB1p08810).

## Phenylacetate degradation, phenylaxetate => acetyl-CoA/succinyl-CoA (module M00878, partly present)
Step 1: Phenylacetic acid <=> Phenylacetyl-CoA. ATP + Phenylacetic acid + CoA <=> AMP + Diphosphate + Phenylacetyl-CoA (R02539, EC 6.2.1.30). Catalysed by phenylacetate-CoA ligase: paaK (CNE_1c32500), paaK1 (CNE_2c13160).
Step 2: Phenylacetyl-CoA <=> 2-(1,2-Epoxy-1,2-dihydrophenyl)acetyl-CoA. Phenylacetyl-CoA + Oxygen + NADPH + H+ <=> 2-(1,2-Epoxy-1,2-dihydrophenyl)acetyl-CoA + H2O + NADP+ (R09838, EC 1.14.13.149). Catalysed by ring-1,2-phenylacetyl-CoA epoxidase subunit PaaA: paaA (CNE_1c34670), paaA (CNE_2c13220); ring-1,2-phenylacetyl-CoA epoxidase subunit PaaB: paaB (CNE_1c34680), paaB (CNE_2c13210); ring-1,2-phenylacetyl-CoA epoxidase subunit PaaC: paaC (CNE_1c34690), paaC (CNE_2c13200); ring-1,2-phenylacetyl-CoA epoxidase subunit PaaD: paaD (CNE_1c34700), paaD (CNE_2c13190); ring-1,2-phenylacetyl-CoA epoxidase subunit PaaE: paaE (CNE_1c34710), paaE (CNE_2c13180).
Step 3: 2-(1,2-Epoxy-1,2-dihydrophenyl)acetyl-CoA <=> 2-Oxepin-2(3H)-ylideneacetyl-CoA (R09837, EC 5.3.3.18). Catalysed by 2-(1,2-epoxy-1,2-dihydrophenyl)acetyl-CoA isomerase: CNE_1c21630, paaG3 (CNE_1c32480), paaG4 (CNE_1c35420), crt1 (CNE_2c06510), CNE_BB1p03790, paaG2 (CNE_BB1p03890), fadB (CNE_BB1p05290).
Step 4: 2-Oxepin-2(3H)-ylideneacetyl-CoA <=> 3-Oxo-5,6-dehydrosuberyl-CoA semialdehyde. Reaction R09836. No gene is listed for this step.
Step 5: 3-Oxo-5,6-dehydrosuberyl-CoA semialdehyde <=> 3-Oxo-5,6-dehydrosuberyl-CoA. Reaction R09820. No gene is listed for this step.
Step 6: 3-Oxo-5,6-dehydrosuberyl-CoA <=> 5-Carboxy-2-pentenoyl-CoA. 3-Oxo-5,6-dehydrosuberyl-CoA + CoA <=> 5-Carboxy-2-pentenoyl-CoA + Acetyl-CoA (R09839, EC 2.3.1.223). Catalysed by 2-(1,2-epoxy-1,2-dihydrophenyl)acetyl-CoA isomerase: CNE_1c21630, paaG3, paaG4, crt1, CNE_BB1p03790, paaG2, fadB.
Step 7: 5-Carboxy-2-pentenoyl-CoA <=> (3S)-3-Hydroxyadipyl-CoA. 5-Carboxy-2-pentenoyl-CoA + H2O <=> (3S)-3-Hydroxyadipyl-CoA (R06942, EC 4.2.1.17). Catalysed by enoyl-CoA hydratase: fadB2; 3-hydroxyacyl-CoA dehydrogenase / enoyl-CoA hydratase / 3-hydroxybutyryl-CoA epimerase: fadJ2, fadJ3.
Step 8: (3S)-3-Hydroxyadipyl-CoA <=> 3-Oxoadipyl-CoA. (3S)-3-Hydroxyadipyl-CoA + NAD+ <=> 3-Oxoadipyl-CoA + NADH + H+ (R06941, EC 1.1.1.157, 1.1.1.35). Catalysed by 3-hydroxybutyryl-CoA dehydrogenase: paaH1 (CNE_1c02920), paaH2 (CNE_1c10460), paaH (CNE_2c16450); 3-hydroxyacyl-CoA dehydrogenase / enoyl-CoA hydratase / 3-hydroxybutyryl-CoA epimerase: fadJ2, fadJ3.
Step 9: 3-Oxoadipyl-CoA <=> Succinyl-CoA. Succinyl-CoA + Acetyl-CoA <=> CoA + 3-Oxoadipyl-CoA (R00829, EC 2.3.1.16, 2.3.1.174). Catalysed by acetyl-CoA acyltransferase: fadA1, fadA3, CNE_BB1p04050; 3-oxoadipyl-CoA thiolase: pcaF1 (CNE_2c01850).

## Xylene degradation, xylene => methylbenzoate (module M00537, partly present)
Step 1: p-Xylene <=> 4-Methylbenzyl alcohol. Reaction R05288. No gene is listed for this step.
Step 2: 4-Methylbenzyl alcohol <=> p-Tolualdehyde. 4-Methylbenzyl alcohol + NAD+ <=> p-Tolualdehyde + NADH + H+ (R05282, EC 1.1.1.90). Catalysed by aryl-alcohol dehydrogenase: xylB1, xylB2.
Step 3: p-Tolualdehyde <=> Toluate. p-Tolualdehyde + NADP+ + H2O <=> Toluate + NADPH + H+ (R05289, EC 1.2.1.28). Catalysed by benzaldehyde dehydrogenase (NAD): doxF.
Step 4: New starting compound: o-Xylene <=> 2-Methylbenzyl alcohol. Reaction R05442. No gene is listed for this step.
Step 5: 2-Methylbenzyl alcohol <=> 2-Methylbenzaldehyde. 2-Methylbenzyl alcohol + NAD+ <=> 2-Methylbenzaldehyde + NADH + H+ (R05348, EC 1.1.1.90). Catalysed by aryl-alcohol dehydrogenase: xylB1, xylB2.
Step 6: 2-Methylbenzaldehyde <=> o-Toluate. 2-Methylbenzaldehyde + NADP+ + H2O <=> o-Toluate + NADPH + H+ (R05663, EC 1.2.1.28). Catalysed by benzaldehyde dehydrogenase (NAD): doxF.
Step 7: New starting compound: m-Xylene <=> 3-Methylbenzyl alcohol. Reaction R05443. No gene is listed for this step.
Step 8: 3-Methylbenzyl alcohol <=> 3-Methylbenzaldehyde. 3-Methylbenzyl alcohol + NAD+ <=> 3-Methylbenzaldehyde + NADH + H+ (R05347, EC 1.1.1.90). Catalysed by aryl-alcohol dehydrogenase: xylB1, xylB2.
Step 9: 3-Methylbenzaldehyde <=> m-Methylbenzoate. 3-Methylbenzaldehyde + NADP+ + H2O <=> m-Methylbenzoate + NADPH + H+ (R05664, EC 1.2.1.28). Catalysed by benzaldehyde dehydrogenase (NAD): doxF.

## Denitrification, nitrate => nitrogen (module M00529, partly present)
Step 1: Nitrate <=> Nitrite. Reaction R00798 (narG, narH, nasA, narI, napA, napB), as in step 1 of module M00530.
Alternative to step 1: Nitrate => Nitrite. Reaction R03071 (napA), as in step 1 of module M00530.
Step 2: Nitrite <=> Nitric oxide. Nitric oxide + H2O + Ferricytochrome c <=> Nitrite + Ferrocytochrome c + H+ (R00783, EC 1.7.2.1). Catalysed by nitrite reductase (NO-forming) / hydroxylamine reductase: nirS1 (CNE_2c22450). Alternatively: Nitric oxide + H2O + Oxidized azurin <=> Nitrite + Reduced azurin + H+ (R00785, EC 1.7.2.1). Catalysed by nitrite reductase (NO-forming) / hydroxylamine reductase: nirS1.
Step 3: Nitric oxide <=> Nitrous oxide. 2 Nitric oxide + 2 Ferrocytochrome c + 2 H+ <=> Nitrous oxide + 2 Ferricytochrome c + H2O (R00294, EC 1.7.2.5). Catalysed by nitric oxide reductase subunit B: norB (CNE_2c22880).
Step 4: Nitrous oxide <=> Nitrogen. Reaction R02804. No gene is listed for this step.

## Benzoate degradation, cyclohexanecarboxylic acid =>pimeloyl-CoA (module M00540, partly present)
Step 1: Cyclohexane-1-carboxylate <=> Cyclohexane-1-carbonyl-CoA. Cyclohexane-1-carboxylate + CoA + ATP <=> Cyclohexane-1-carbonyl-CoA + AMP + Diphosphate (R05620, EC 6.2.1.-). Catalysed by cyclohexanecarboxylate-CoA ligase: fadK (CNE_2c16690).
Step 2: Cyclohexane-1-carbonyl-CoA <=> Cyclohex-1-ene-1-carbonyl-CoA. Cyclohexane-1-carbonyl-CoA + Acceptor <=> Cyclohex-1-ene-1-carbonyl-CoA + Reduced acceptor (R05619, EC 1.3.-.-). Catalysed by cyclohexanecarboxyl-CoA dehydrogenase: CNE_2c16700.
Step 3: Cyclohex-1-ene-1-carbonyl-CoA <=> 2-Hydroxycyclohexane-1-carbonyl-CoA. Reaction R05600. No gene is listed for this step.
Step 4: 2-Hydroxycyclohexane-1-carbonyl-CoA <=> 2-Oxocyclohexane-1-carbonyl-CoA. 2-Hydroxycyclohexane-1-carbonyl-CoA + NAD+ <=> 2-Oxocyclohexane-1-carbonyl-CoA + NADH + H+ (R05582, EC 1.1.1.-). Catalysed by 2-hydroxycyclohexanecarboxyl-CoA dehydrogenase: CNE_2c16720.
Step 5: 2-Oxocyclohexane-1-carbonyl-CoA <=> Pimeloyl-CoA. 2-Oxocyclohexane-1-carbonyl-CoA + H2O <=> Pimeloyl-CoA (R05592, EC 3.1.2.-). Catalysed by 2-ketocyclohexanecarboxyl-CoA hydrolase: menB (CNE_2c16710).

## Galacturonate degradation, bacteria, galacturonate => pyruvate + glyceraldehyde-3P (module M00631, partly present)
Step 1: D-Galacturonate <=> D-Tagaturonate. Reaction R01983. No gene is listed for this step.
Step 2: D-Tagaturonate <=> D-Altronate. Reaction R02555. No gene is listed for this step.
Step 3: D-Altronate <=> 2-Dehydro-3-deoxy-D-gluconate. D-Altronate <=> 2-Dehydro-3-deoxy-D-gluconate + H2O (R01540, EC 4.2.1.7). Catalysed by altronate dehydratase small subunit: garD (CNE_1c12440); altronate dehydratase large subunit: uxaA (CNE_1c12430).
Step 4: 2-Dehydro-3-deoxy-D-gluconate <=> 2-Dehydro-3-deoxy-6-phospho-D-gluconate. ATP + 2-Dehydro-3-deoxy-D-gluconate <=> ADP + 2-Dehydro-3-deoxy-6-phospho-D-gluconate (R01541, EC 2.7.1.45). Catalysed by 2-dehydro-3-deoxygluconokinase: kdgK (CNE_2c11830), kguK (CNE_2c17530).
Step 5: 2-Dehydro-3-deoxy-6-phospho-D-gluconate <=> Pyruvate + D-Glyceraldehyde 3-phosphate. Reaction R05605 (eda), as in step 4 of module M00008.

## Dimethylsulfoniopropionate (DMSP) degradation, demethylation pathway, DMSP => methanethiol (module M00990, partly present)
Step 1: S,S-Dimethyl-beta-propiothetin <=> 3-(Methylthio)propanoate. Reaction R10333. No gene is listed for this step.
Step 2: 3-(Methylthio)propanoate <=> 3-(Methylthio)propanoyl-CoA. ATP + 3-(Methylthio)propanoate + CoA <=> AMP + Diphosphate + 3-(Methylthio)propanoyl-CoA (R10820, EC 6.2.1.44). Catalysed by 3-(methylthio)propionyl---CoA ligase: alkK1 (CNE_1c15500), CNE_2c11070, alkK1 (CNE_BB1p02530), alkK2 (CNE_BB1p08650).
Step 3: 3-(Methylthio)propanoyl-CoA <=> 3-(Methylthio)acryloyl-CoA. 3-(Methylthio)propanoyl-CoA + Acceptor <=> 3-(Methylthio)acryloyl-CoA + Reduced acceptor (R11130, EC 1.3.99.41). Catalysed by 3-(methylsulfanyl)propanoyl-CoA dehydrogenase: acaD (CNE_1c04820), mmgC1 (CNE_1c08290), fadE (CNE_1c18400).
Step 4: 3-(Methylthio)acryloyl-CoA <=> Methanethiol + Acetaldehyde. Reaction R10936. No gene is listed for this step.

## Further reactions
Acetyl-CoA <=> Malonyl-CoA. ATP + Acetyl-CoA + HCO3- <=> ADP + Orthophosphate + Malonyl-CoA (R00742, EC 6.4.1.2). Catalysed by acetyl-CoA carboxylase, biotin carboxylase subunit: accC (CNE_1c31280), accC (CNE_BB2p01100); acetyl-CoA carboxylase carboxyl transferase subunit alpha: accA2 (CNE_1c12280); acetyl-CoA carboxylase carboxyl transferase subunit beta: accD (CNE_1c24930); acetyl-CoA carboxylase biotin carboxyl carrier protein: accB (CNE_1c31270), CNE_BB2p01150; acetyl-CoA/propionyl-CoA/long-chain acyl-CoA carboxylase, biotin carboxylase, biotin carboxyl carrier protein: bccA (CNE_2c17010).
3-Hydroxypropionyl-CoA <=> Propenoyl-CoA. 3-Hydroxypropionyl-CoA <=> Propenoyl-CoA + H2O (R03045, EC 4.2.1.17). Catalysed by enoyl-CoA hydratase: fadB2; 3-hydroxyacyl-CoA dehydrogenase / enoyl-CoA hydratase / 3-hydroxybutyryl-CoA epimerase: fadJ2, fadJ3.
Propenoyl-CoA <=> Propanoyl-CoA. Propanoyl-CoA + NADP+ <=> Propenoyl-CoA + NADPH + H+ (R00919, EC 1.3.1.-). Catalysed by acrylyl-CoA reductase (NADPH): CNE_1c32670.
Propanoyl-CoA <=> (S)-Methylmalonyl-CoA. ATP + Propanoyl-CoA + HCO3- <=> ADP + Orthophosphate + (S)-Methylmalonyl-CoA (R01859, EC 6.4.1.3). Catalysed by propionyl-CoA carboxylase alpha subunit: pycA (CNE_BB1p08970); acetyl-CoA/propionyl-CoA/long-chain acyl-CoA carboxylase, biotin carboxylase, biotin carboxyl carrier protein: bccA.
(R)-Methylmalonyl-CoA <=> Succinyl-CoA (R00833, EC 5.4.99.2). Catalysed by methylmalonyl-CoA mutase: bhbA (CNE_1c19190).
Propanoyl-CoA <=> L-erythro-3-Methylmalyl-CoA. Propanoyl-CoA + Glyoxylate <=> L-erythro-3-Methylmalyl-CoA (R00934, EC 4.1.3.24). Catalysed by malyl-CoA/(S)-citramalyl-CoA lyase: mcl.
(3S)-Citramalyl-CoA <=> Acetyl-CoA + Pyruvate (R00237, EC 4.1.3.25). Catalysed by malyl-CoA/(S)-citramalyl-CoA lyase: mcl.
Acetoacetyl-CoA <=> (R)-3-Hydroxybutanoyl-CoA. (R)-3-Hydroxybutanoyl-CoA + NADP+ <=> Acetoacetyl-CoA + NADPH + H+ (R01977, EC 1.1.1.36). Catalysed by acetoacetyl-CoA reductase: phaB1 (CNE_1c14670), fabG6 (CNE_1c20870), phbB (CNE_BB1p07810).
Oxaloacetate + Acetyl-CoA <=> Citrate. Citrate + CoA <=> Acetyl-CoA + H2O + Oxaloacetate (R00351, EC 2.3.3.1, 2.3.3.5). Catalysed by citrate synthase: CNE_1c16890, gltA (CNE_1c25100), CNE_2c21900, CNE_BB1p00230, CNE_BB1p05490, CNE_BB2p00170, citA (CNE_BB2p00460), CNE_BB2p02420; 2-methylcitrate synthase: prpC1, prpC2.
Isocitrate <=> Oxalosuccinate. Isocitrate + NADP+ <=> Oxalosuccinate + NADPH + H+ (R01899, EC 1.1.1.42). Catalysed by isocitrate dehydrogenase: icd.
Oxalosuccinate <=> 2-Oxoglutarate. Oxalosuccinate <=> 2-Oxoglutarate + CO2 (R00268, EC 1.1.1.42). Catalysed by isocitrate dehydrogenase: icd.
2-Oxoglutarate <=> L-Glutamate. L-Glutamate + NADP+ + H2O <=> 2-Oxoglutarate + Ammonia + NADPH + H+ (R00248, EC 1.4.1.13, 1.4.1.3, 1.4.1.4). Catalysed by glutamate dehydrogenase (NAD(P)+): gdhA (CNE_1c04930); glutamate dehydrogenase (NADP+): gdhA (CNE_2c19050); glutamate synthase (NADPH) large chain: gltB2 (CNE_1c33720); glutamate synthase (NADPH) small chain: gltB1 (CNE_1c33710).
L-Lysine <=> D-Lysine (R00460, EC 5.1.1.10). Catalysed by amino-acid racemase: alr (CNE_BB1p01200).
D-Lysine <=> 6-Amino-2-oxohexanoate (R13034). Catalysed by D-lysine oxidase: dadA4 (CNE_1c16820), dadA1 (CNE_BB1p01260).
Delta1-Piperideine-2-carboxylate <=> L-Pipecolate. L-Pipecolate + NADP+ <=> Delta1-Piperideine-2-carboxylate + NADPH + H+ (R02203, EC 1.5.1.1). Catalysed by 1-piperideine-2-carboxylate/1-pyrroline-2-carboxylate reductase [NAD(P)H]: CNE_1c36230.
L-2-Aminoadipate 6-semialdehyde <=> L-2-Aminoadipate (R13037). Catalysed by L-aminoadipate-semialdehyde dehydrogenase: iolA (CNE_1c32830).
Acetate <=> Acetyl-CoA. ATP + Acetate + CoA <=> AMP + Diphosphate + Acetyl-CoA (R00235, EC 6.2.1.1). Catalysed by acetyl-CoA synthetase: CNE_1c11450, acsA1 (CNE_1c16240), acsA2 (CNE_1c17260), acsA3 (CNE_1c24100), acsA (CNE_2c10630), acsA1 (CNE_BB1p02590), acsA2 (CNE_BB1p04480).
10-Formyltetrahydrofolate <=> 5,10-Methenyltetrahydrofolate. 5,10-Methenyltetrahydrofolate + H2O <=> 10-Formyltetrahydrofolate + H+ (R01655, EC 3.5.4.9). Catalysed by methylenetetrahydrofolate dehydrogenase (NADP+) / methenyltetrahydrofolate cyclohydrolase: folD (CNE_1c13960).
5,10-Methenyltetrahydrofolate <=> 5,10-Methylenetetrahydrofolate. 5,10-Methylenetetrahydrofolate + NADP+ <=> 5,10-Methenyltetrahydrofolate + NADPH (R01220, EC 1.5.1.5). Catalysed by methylenetetrahydrofolate dehydrogenase (NADP+) / methenyltetrahydrofolate cyclohydrolase: folD.
5,10-Methylenetetrahydrofolate <=> 5-Methyltetrahydrofolate. 5-Methyltetrahydrofolate + NAD+ <=> 5,10-Methylenetetrahydrofolate + NADH + H+ (R07168, EC 1.5.1.54). Catalysed by methylenetetrahydrofolate reductase (NADH): metF (CNE_1c02350).
E-Phenylitaconyl-CoA <=> (2S)-[(R)-Hydroxy(phenyl)methyl]succinyl-CoA. E-Phenylitaconyl-CoA + H2O <=> (2S)-[(R)-Hydroxy(phenyl)methyl]succinyl-CoA (R05599, EC 4.2.1.180). Catalysed by (E)-benzylidenesuccinyl-CoA hydratase: caiD2 (CNE_2c18660), CNE_BB2p01290.
Naphthalene <=> cis-1,2-Dihydronaphthalene-1,2-diol. Naphthalene + Oxygen + NADH + H+ <=> cis-1,2-Dihydronaphthalene-1,2-diol + NAD+ (R02968, EC 1.14.12.12). Catalysed by naphthalene 1,2-dioxygenase ferredoxin component: ndoA (CNE_1c16390), CNE_1c17590, ndoA (CNE_BB1p12680).
(2R)-3-Sulfolactate <=> 3-Sulfopyruvate. (2R)-3-Sulfolactate + NAD+ <=> 3-Sulfopyruvate + NADH + H+ (R07136, EC 1.1.1.337, 1.1.1.37). Catalysed by malate dehydrogenase: mdh; L-2-hydroxycarboxylate dehydrogenase (NAD+): comC (CNE_BB1p05710).
L-Aspartate <=> 4-Phospho-L-aspartate. ATP + L-Aspartate <=> ADP + 4-Phospho-L-aspartate (R00480, EC 2.7.2.4). Catalysed by aspartate kinase: lysC (CNE_1c12300).
4-Phospho-L-aspartate <=> L-Aspartate 4-semialdehyde. L-Aspartate 4-semialdehyde + Orthophosphate + NADP+ <=> 4-Phospho-L-aspartate + NADPH + H+ (R02291, EC 1.2.1.11). Catalysed by aspartate-semialdehyde dehydrogenase: asd (CNE_1c25000).
5-Carboxymethyl-2-hydroxymuconate <=> 5-Carboxy-2-oxohept-3-enedioate (R04379, EC 5.3.3.10). Catalysed by 5-carboxymethyl-2-hydroxymuconate isomerase: CNE_2c12210, CNE_BB2p02560.
2,3-Dihydroxy-p-cumate <=> 2-Hydroxy-3-carboxy-6-oxo-7-methylocta-2,4-dienoate. 2,3-Dihydroxy-p-cumate + Oxygen <=> 2-Hydroxy-3-carboxy-6-oxo-7-methylocta-2,4-dienoate (R05248, EC 1.13.11.-). Catalysed by 2,3-dihydroxy-p-cumate/2,3-dihydroxybenzoate 3,4-dioxygenase: CNE_BB1p12030, CNE_BB1p13310.
2-Hydroxy-3-carboxy-6-oxo-7-methylocta-2,4-dienoate <=> 2-Hydroxy-6-oxo-7-methylocta-2,4-dienoate. 2-Hydroxy-3-carboxy-6-oxo-7-methylocta-2,4-dienoate <=> 2-Hydroxy-6-oxo-7-methylocta-2,4-dienoate + CO2 (R05377, EC 4.1.1.-). Catalysed by HCOMODA/2-hydroxy-3-carboxy-muconic semialdehyde decarboxylase: CNE_BB1p12020, CNE_BB1p13300.
3-Oxopropanoate <=> Acetyl-CoA. 3-Oxopropanoate + CoA + NAD+ <=> Acetyl-CoA + CO2 + NADH + H+ (R00705, EC 1.2.1.18, 1.2.1.27). Catalysed by malonate-semialdehyde dehydrogenase (acetylating) / methylmalonate-semialdehyde dehydrogenase: mmsA1 (CNE_1c02790), mmsA2 (CNE_1c36150), mmsA (CNE_2c11570), iolA (CNE_BB1p00420).
3-Oxopropanoate <=> Acetyl-CoA. 3-Oxopropanoate + CoA + NADP+ <=> Acetyl-CoA + CO2 + NADPH + H+ (R00706, EC 1.2.1.18). Catalysed by malonate-semialdehyde dehydrogenase (acetylating) / methylmalonate-semialdehyde dehydrogenase: mmsA1, mmsA2, mmsA, iolA.
(S)-Malate <=> Pyruvate + CO2. (S)-Malate + NADP+ <=> Pyruvate + CO2 + NADPH + H+ (R00216, EC 1.1.1.40). Catalysed by malate dehydrogenase (oxaloacetate-decarboxylating)(NADP+): maeB1 (CNE_1c09450), maeB2 (CNE_1c31090).
Nitrite <=> Ammonia. Ammonia + 3 NADP+ + 2 H2O <=> Nitrite + 3 NADPH + 3 H+ (R00789, EC 1.7.1.4). Catalysed by nitrite reductase [NAD(P)H] large subunit: nasD.
Thiosulfate <=> Sulfate. Thiosulfate + 5 H2O + 8 Ferricytochrome c <=> 2 Sulfate + 8 Ferrocytochrome c + 10 H+ (R10151). Catalysed by L-cysteine S-thiosulfotransferase: soxA (CNE_1c35160); L-cysteine S-thiosulfotransferase: soxX (CNE_1c35150); S-sulfosulfanyl-L-cysteine sulfohydrolase: CNE_1c35130; sulfane dehydrogenase subunit SoxC: soxC (CNE_1c35220), soxC (CNE_2c22000); sulfur-oxidizing protein SoxY: soxY (CNE_1c35190), CNE_2c10060; sulfur-oxidizing protein SoxZ: soxZ (CNE_1c35180); S-disulfanyl-L-cysteine oxidoreductase SoxD: soxD (CNE_1c35210), CNE_2c21990.
Anthranilate <=> Catechol. Anthranilate + Oxygen + NADH + H+ <=> Catechol + Ammonia + CO2 + NAD+ (R00823, EC 1.14.12.1). Catalysed by anthranilate 1,2-dioxygenase large subunit: bphA (CNE_2c07490), hcaE (CNE_BB1p12630); anthranilate 1,2-dioxygenase small subunit: CNE_2c07480, CNE_BB1p12640.
Anthranilate <=> Catechol. Anthranilate + Oxygen + NADPH + H+ <=> Catechol + Ammonia + CO2 + NADP+ (R00825, EC 1.14.12.1). Catalysed by anthranilate 1,2-dioxygenase large subunit: bphA, hcaE; anthranilate 1,2-dioxygenase small subunit: CNE_2c07480, CNE_BB1p12640.
Salicylate <=> 2,5-Dihydroxybenzoate. Salicylate + NADH + Oxygen + H+ <=> 2,5-Dihydroxybenzoate + NAD+ + H2O (R07709, EC 1.14.13.172). Catalysed by naphthalene 1,2-dioxygenase ferredoxin component: ndoA, CNE_1c17590; salicylate 5-hydroxylase large subunit: nagG (CNE_1c16410); salicylate 5-hydroxylase small subunit: nagH (CNE_1c16400).
Salicylate <=> 2,5-Dihydroxybenzoate. Salicylate + NADPH + Oxygen + H+ <=> 2,5-Dihydroxybenzoate + NADP+ + H2O (R07710, EC 1.14.13.172). Catalysed by naphthalene 1,2-dioxygenase ferredoxin component: ndoA, CNE_1c17590; salicylate 5-hydroxylase large subunit: nagG; salicylate 5-hydroxylase small subunit: nagH.
Hydrogen sulfide <=> Sulfur. Hydrogen sulfide + 2 Ferricytochrome c <=> Sulfur + 2 Ferrocytochrome c + 2 H+ (R09499, EC 1.8.2.3). Catalysed by sulfide dehydrogenase [flavocytochrome c] flavoprotein chain: fccB (CNE_1c35250); cytochrome subunit of sulfide dehydrogenase: CNE_1c35260.
Acetaldehyde <=> Acetate. Acetaldehyde + NAD+ + H2O <=> Acetate + NADH + H+ (R00710, EC 1.2.1.3). Catalysed by aldehyde dehydrogenase (NAD+): dhaS1 (CNE_1c07510), puuC (CNE_1c17170), CNE_1c18970, dhaS1 (CNE_BB1p05400), dhaS3 (CNE_BB1p06050), CNE_BB1p07320, aldX (CNE_BB1p09210), aldA (CNE_BB2p01420); alcohol / (R,R)-butanediol / aldehyde dehydrogenase: adhA (CNE_1c07670).
Acetate <=> Acetyl-CoA. ATP + Acetate + CoA <=> ADP + Acetyl-CoA + Orthophosphate (R00229, EC 6.2.1.13). Catalysed by acetate---CoA ligase (ADP-forming): CNE_1c26950, CNE_BB1p00200, CNE_BB1p05790, CNE_BB1p11210, CNE_BB1p11380, CNE_BB2p01920.
Acetaldehyde <=> Acetate. Acetaldehyde + NADP+ + H2O <=> Acetate + NADPH + H+ (R00711, EC 1.2.1.-). Catalysed by aldehyde dehydrogenase: acoD (CNE_2c19240).
Glycolate <=> Glyoxylate. Glycolate + NADP+ <=> Glyoxylate + NADPH + H+ (R00465, EC 1.1.1.79). Catalysed by glyoxylate/hydroxypyruvate/2-ketogluconate reductase: gyaR2; glyoxylate/hydroxypyruvate reductase: ghrA, serA1, serA3.
Glycolate <=> Glyoxylate. Glycolate + Oxygen <=> Glyoxylate + Hydrogen peroxide (R00475, EC 1.1.3.15). Catalysed by glycolate dehydrogenase FAD-linked subunit: glcD3 (CNE_1c30500); glycolate dehydrogenase FAD-binding subunit: glcE (CNE_1c30520); glycolate dehydrogenase iron-sulfur subunit: glcF (CNE_1c30530).
Glycolate <=> Glyoxylate. Glycolate + Acceptor <=> Glyoxylate + Reduced acceptor (R00476, EC 1.1.99.14). Catalysed by glycolate dehydrogenase FAD-linked subunit: glcD3; glycolate dehydrogenase FAD-binding subunit: glcE; glycolate dehydrogenase iron-sulfur subunit: glcF.
Glycolate <=> Glyoxylate. Glycolate + NAD+ <=> Glyoxylate + NADH + H+ (R00717, EC 1.1.1.29). Catalysed by glycerate dehydrogenase: hprA.
Succinate + 2-Hydroxy-2,4-pentadienoate <=> 2-Hydroxy-6-oxonona-2,4-diene-1,9-dioate. 2-Hydroxy-2,4-pentadienoate + Succinate <=> 2-Hydroxy-6-oxonona-2,4-diene-1,9-dioate + H2O (R02603, EC 3.7.1.14). Catalysed by 2-hydroxy-6-oxonona-2,4-dienedioate hydrolase: mhpC.
Succinate <=> Succinyl-CoA. Succinyl-CoA + Acetate <=> Acetyl-CoA + Succinate (R10343, EC 2.8.3.18). Catalysed by succinyl-CoA:acetate CoA-transferase: cat (CNE_1c13820).
Fumarate + Acetoacetate <=> 4-Fumarylacetoacetate. Acetoacetate + Fumarate <=> 4-Fumarylacetoacetate + H2O (R01364, EC 3.7.1.2). Catalysed by fumarylacetoacetase: fahA (CNE_2c16630), CNE_BB1p00850; fumarylacetoacetate (FAA) hydrolase: mhpD1 (CNE_1c01340).
(S)-Malate <=> Glyoxylate. (S)-Malate + CoA <=> Acetyl-CoA + H2O + Glyoxylate (R00472, EC 2.3.3.9). Catalysed by malate synthase: aceB (CNE_1c21260).
Pyruvate <=> Phosphoenolpyruvate. ATP + Pyruvate <=> ADP + Phosphoenolpyruvate (R00200, EC 2.7.1.40). Catalysed by pyruvate kinase: pyk1 (CNE_1c05940), pyk2 (CNE_1c20640), pyk3 (CNE_1c35510), pyk (CNE_2c09220), pyk2 (CNE_BB1p10180).
Phosphonoacetaldehyde <=> Phosphonoacetate. Phosphonoacetaldehyde + NAD+ + H2O <=> Phosphonoacetate + NADH + H+ (R04251, EC 1.2.1.-). Catalysed by phosphonoacetaldehyde dehydrogenase: CNE_2c07960, CNE_2c19100.
Phosphonoacetate <=> Acetate. Phosphonoacetate + H2O <=> Acetate + Orthophosphate (R00318, EC 3.11.1.2). Catalysed by phosphonoacetate hydrolase: phnA1 (CNE_2c07990), phnA2 (CNE_2c19110).
Pyruvate <=> Acetyl-CoA. Pyruvate + CoA + NAD+ <=> Acetyl-CoA + CO2 + NADH + H+ (R00209, EC 1.2.1.104). Catalysed by pyruvate dehydrogenase E1 component: pdhA (CNE_1c14010), pdhA (CNE_2c12710), pdhA1 (CNE_BB2p00410), pdhA4 (CNE_BB2p02460); dihydrolipoyl dehydrogenase: pdhL (CNE_1c14040), odhL (CNE_1c22330), pdhD (CNE_2c10580); pyruvate dehydrogenase E2 component (dihydrolipoyllysine-residue acetyltransferase): pdhB (CNE_1c14020), acoC (CNE_2c01310).
Pyruvate + Succinate semialdehyde <=> 2,4-Dihydroxyhept-2-enedioate. Succinate semialdehyde + Pyruvate <=> 2,4-Dihydroxyhept-2-enedioate (R01647, EC 4.1.2.52). Catalysed by 4-hydroxy-2-oxoheptanedioate aldolase: hpaI (CNE_2c11440), hpcH (CNE_BB1p12700).
Succinate semialdehyde <=> Succinate. Succinate semialdehyde + NAD+ + H2O <=> Succinate + NADH + H+ (R00713, EC 1.2.1.16). Catalysed by succinate-semialdehyde dehydrogenase / glutarate-semialdehyde dehydrogenase: gabD, gabD1, gabD2, gabD3, gabD4, CNE_BB1p01510.
Succinate semialdehyde <=> Succinate. Succinate semialdehyde + NADP+ + H2O <=> Succinate + NADPH + H+ (R00714, EC 1.2.1.16, 1.2.1.79). Catalysed by succinate-semialdehyde dehydrogenase / glutarate-semialdehyde dehydrogenase: gabD, gabD1, gabD2, gabD3, gabD4, CNE_BB1p01510.
(S)-3-Hydroxybutanoyl-CoA <=> Acetoacetyl-CoA. (S)-3-Hydroxybutanoyl-CoA + NADP+ <=> Acetoacetyl-CoA + NADPH + H+ (R01976, EC 1.1.1.157). Catalysed by 3-hydroxybutyryl-CoA dehydrogenase: paaH1, paaH2, paaH.
2-Hydroxymuconate semialdehyde <=> 3-Carboxy-2-hydroxymuconate semialdehyde. 2-Hydroxymuconate semialdehyde + CO2 <=> 3-Carboxy-2-hydroxymuconate semialdehyde (R02763, EC 4.1.1.-). Catalysed by HCOMODA/2-hydroxy-3-carboxy-muconic semialdehyde decarboxylase: CNE_BB1p12020, CNE_BB1p13300.
4-Methylcatechol <=> 3-Methyl-cis,cis-hexadienedioate. 4-Methylcatechol + Oxygen <=> 3-Methyl-cis,cis-hexadienedioate (R05299, EC 1.13.11.1). Catalysed by catechol 1,2-dioxygenase: catA1, catA2, catA, pcaH1, pcaH2.
3-Methyl-cis,cis-hexadienedioate <=> 3-Methylmuconolactone (R09229, EC 5.5.1.1). Catalysed by muconate cycloisomerase: catB.
Oxaloacetate <=> Phosphoenolpyruvate. GTP + Oxaloacetate <=> GDP + Phosphoenolpyruvate + CO2 (R00431, EC 4.1.1.32). Catalysed by phosphoenolpyruvate carboxykinase (GTP): CNE_1c36630.
Oxaloacetate <=> Phosphoenolpyruvate. ITP + Oxaloacetate <=> IDP + Phosphoenolpyruvate + CO2 (R00726, EC 4.1.1.32). Catalysed by phosphoenolpyruvate carboxykinase (GTP): CNE_1c36630.
Adipyl-CoA <=> 5-Carboxy-2-pentenoyl-CoA. Adipyl-CoA + FAD <=> 5-Carboxy-2-pentenoyl-CoA + FADH2 (R06943, EC 1.3.99.-). Catalysed by acyl-CoA dehydrogenase: bcd1 (CNE_2c04370), mmgC9 (CNE_2c13300), bcd6 (CNE_2c24650).
L-Glutamate <=> L-Glutamine. 2 L-Glutamate + NADP+ <=> L-Glutamine + 2-Oxoglutarate + NADPH + H+ (R00114, EC 1.4.1.13). Catalysed by glutamate synthase (NADPH) large chain: gltB2; glutamate synthase (NADPH) small chain: gltB1.
L-Glutamate <=> 2-Oxoglutarate. L-Glutamate + NAD+ + H2O <=> 2-Oxoglutarate + Ammonia + NADH + H+ (R00243, EC 1.4.1.2, 1.4.1.3). Catalysed by glutamate dehydrogenase (NAD(P)+): gdhA; glutamate dehydrogenase: gdhB (CNE_1c13800).
2-Oxoglutarate <=> Succinyl-CoA. 2-Oxoglutarate + CoA + NAD+ <=> Succinyl-CoA + CO2 + NADH + H+ (R08549, EC 1.2.1.105). Catalysed by 2-oxoglutarate dehydrogenase E1 component: odhA (CNE_1c22350); dihydrolipoyl dehydrogenase: pdhL, odhL, pdhD; 2-oxoglutarate dehydrogenase E2 component (dihydrolipoamide succinyltransferase): sucB (CNE_1c22340).
L-Glutamate <=> 4-Aminobutanoate. L-Glutamate <=> 4-Aminobutanoate + CO2 (R00261, EC 4.1.1.15). Catalysed by glutamate decarboxylase: rhbB (CNE_1c17910).
4-Aminobutanoate <=> Succinate semialdehyde. 4-Aminobutanoate + 2-Oxoglutarate <=> Succinate semialdehyde + L-Glutamate (R01648, EC 2.6.1.19). Catalysed by 4-aminobutyrate aminotransferase: CNE_2c09400, gabT (CNE_BB1p01500); 4-aminobutyrate aminotransferase / (S)-3-amino-2-methylpropionate transaminase / 5-aminovalerate transaminase: gabT.
L-Glutamate <=> L-Glutamyl-tRNA(Glu). tRNA(Glu) + L-Glutamate + ATP <=> L-Glutamyl-tRNA(Glu) + Diphosphate + AMP (R05578, EC 6.1.1.17). Catalysed by glutamyl-tRNA synthetase: gltX (CNE_1c23170).
L-Glutamyl-tRNA(Glu) <=> (S)-4-Amino-5-oxopentanoate. L-Glutamyl-tRNA(Glu) + NADPH + H+ <=> (S)-4-Amino-5-oxopentanoate + tRNA(Glu) + NADP+ (R04109, EC 1.2.1.70). Catalysed by glutamyl-tRNA reductase: hemA (CNE_1c32760).
(S)-4-Amino-5-oxopentanoate <=> 5-Aminolevulinate. 5-Aminolevulinate <=> (S)-4-Amino-5-oxopentanoate (R02272, EC 5.4.3.8). Catalysed by glutamate-1-semialdehyde 2,1-aminomutase: hemL (CNE_1c07400).
5-Aminolevulinate <=> Porphobilinogen. 2 5-Aminolevulinate <=> Porphobilinogen + 2 H2O (R00036, EC 4.2.1.24). Catalysed by porphobilinogen synthase: hemB (CNE_1c33940).
Porphobilinogen <=> Hydroxymethylbilane. 4 Porphobilinogen + H2O <=> Hydroxymethylbilane + 4 Ammonia (R00084, EC 2.5.1.61). Catalysed by hydroxymethylbilane synthase: hemC (CNE_1c28700).
Hydroxymethylbilane <=> Uroporphyrinogen III. Hydroxymethylbilane <=> Uroporphyrinogen III + H2O (R03165, EC 4.2.1.75). Catalysed by uroporphyrinogen III methyltransferase / synthase: hemXD (CNE_1c28690).
Uroporphyrinogen III <=> Precorrin 2. 2 S-Adenosyl-L-methionine + Uroporphyrinogen III <=> 2 S-Adenosyl-L-homocysteine + Precorrin 2 (R03194, EC 2.1.1.107). Catalysed by uroporphyrin-III C-methyltransferase: cysG (CNE_1c29440), nirE (CNE_2c22530); uroporphyrinogen III methyltransferase / synthase: hemXD.
Isocitrate <=> Glyoxylate. Isocitrate <=> Succinate + Glyoxylate (R00479, EC 4.1.3.1). Catalysed by isocitrate/methylisocitrate lyase: iclA, aceA.
Isocitrate <=> 2-Oxoglutarate. Isocitrate + NAD+ <=> 2-Oxoglutarate + CO2 + NADH + H+ (R00709, EC 1.1.1.41). Catalysed by isocitrate dehydrogenase (NAD+): leuB (CNE_2c09750).
3-Phospho-D-glycerate <=> 3-Phosphonooxypyruvate. 3-Phospho-D-glycerate + NAD+ <=> 3-Phosphonooxypyruvate + NADH + H+ (R01513, EC 1.1.1.95). Catalysed by D-3-phosphoglycerate dehydrogenase / 2-oxoglutarate reductase: serA2 (CNE_1c36650), serA1 (CNE_2c03910), serA2 (CNE_2c07860), serA4 (CNE_2c17620), serA (CNE_BB2p03360).
Glycerone phosphate <=> Methylglyoxal. Glycerone phosphate <=> Methylglyoxal + Orthophosphate (R01016, EC 4.2.3.3). Catalysed by methylglyoxal synthase: mgsA (CNE_1c08820).
D-Ribose 5-phosphate <=> 5-Phospho-alpha-D-ribose 1-diphosphate. ATP + D-Ribose 5-phosphate <=> AMP + 5-Phospho-alpha-D-ribose 1-diphosphate (R01049, EC 2.7.6.1). Catalysed by ribose-phosphate pyrophosphokinase: prs (CNE_1c03890).
